Curtobacterium sp. Leaf154 (dtriadis/ModelSEEDpy): Phenylalanine metabolism
Organism: Curtobacterium sp. Leaf154
4 reactions and 12 genes.
The model file names no subsystems; reactions are grouped by the subsystem or pathway that their identifiers have in BiGG, VMH, KEGG or MetaCyc, so a group may be only a fragment of its pathway.

1. 2-phenylacetamide amidohydrolase, EC 3.5.1.4
   H2O + H+ + 2-Phenylacetamide ⇌ NH3 + PACT  (cytosol)
   Genes: ASF75_RS16060

2. acetaldehyde:NAD+ oxidoreductase (CoA-acetylating), EC 1.2.1.10
   NAD + CoA + Acetaldehyde ⇌ NADH + Acetyl-CoA + H+  (cytosol)
   Genes: ASF75_RS02720 or ASF75_RS06135 or ASF75_RS16525

3. (2E)-3-(3-hydroxyphenyl)prop-2-enoate,NADH:oxygen oxidoreductase (2-hydroxylating), EC 1.14.13.127
   NADH + O2 + H+ + 3-Coumaric acid → H2O + NAD + 2,3-dihydroxicinnamic acid  (cytosol)
   Genes: ASF75_RS01535

4. L-Phenylalanine:2-oxoglutarate aminotransferase, EC 2.6.1.1, 2.6.1.5, 2.6.1.57
   2-Oxoglutarate + L-Phenylalanine ⇌ L-Glutamate + Phenylpyruvate  (cytosol)
   Genes: ASF75_RS00805 or ASF75_RS05120 or ASF75_RS09055 or ASF75_RS13355 or ASF75_RS16065 or ASF75_RS06295 or ASF75_RS10645